A KEGG organism pathway
Organism: Neisseria meningitidis M04-240196 (serogroup B) (Prokaryotes > Bacteria > Betaproteobacteria > Neisseria)
Projected from a reference pathway through KEGG orthologs, so not all of it need apply to this organism.

Reaction sequence 1 (genes listed for only part of it):
1. Sulfate => Adenylyl sulfate. ATP + Sulfate <=> Diphosphate + Adenylyl sulfate (R00529, EC 2.7.7.4). Catalysed by sulfate adenylyltransferase subunit 1: cysN (NMBM04240196_1010); sulfate adenylyltransferase subunit 2: cysD (NMBM04240196_1009).
2. Adenylyl sulfate => 3'-Phosphoadenylyl sulfate. Reaction R00509. No gene is listed for this step.
3. 3'-Phosphoadenylyl sulfate => Sulfite. Thioredoxin + 3'-Phosphoadenylyl sulfate <=> Thioredoxin disulfide + Sulfite + Adenosine 3',5'-bisphosphate (R02021, EC 1.8.4.8). Catalysed by phosphoadenosine phosphosulfate reductase: cysH (NMBM04240196_1008).
4. Sulfite => Hydrogen sulfide. Hydrogen sulfide + 3 NADP+ + 3 H2O <=> Sulfite + 3 NADPH + 3 H+ (R00858, EC 1.8.1.2). Catalysed by sulfite reductase (NADPH) flavoprotein alpha-component: cysJ (NMBM04240196_1011); sulfite reductase (NADPH) hemoprotein beta-component: cysI (NMBM04240196_1012).

Further reactions:
Hydrogen sulfide => L-Cysteine. O-Acetyl-L-serine + Hydrogen sulfide <=> L-Cysteine + Acetate (R00897, EC 2.5.1.47). Catalysed by cysteine synthase: cysK (NMBM04240196_1401).

The pathway described above: Sulfur cycle - Neisseria meningitidis M04-240196 (serogroup B)
KEGG pathway nmq01320
Class: Pathway map

Sulfur is one of the six most common chemical elements CHNOPS that constitute living organisms. This map shows a biogeochemical cycle of sulfur compounds and how different microorganisms are responsible for chemical transformations under different environments including atmospheric, hydrospheric and lithospheric environments. Details of chemical reactions and responsible enzymes are shown in map00920 for Sulfur metabolism. Here chemical transformations are represented by KEGG modules, including sulfur reduction from elemental sulfur to hydrogen sulfide by sulfur-reducing bacteria and archaea, sulfide oxidation from hydrogen sulfide to elemental sulfur by sulfur-oxidizing phototrophs, sulfur oxidataion from thiosulfate to sulfate by sulfur-oxidizing chemotrophs, dissimilatory sulfate reduction by sulfate-reducing bacteria and archaea, and assimilatory sulfate reduction by both prokaryotes and eukaryotes excluding animals.

Modules complete in this genome:
Cysteine biosynthesis, serine => cysteine (M00021)
